Xylene degradation in Campylobacter jejuni subsp. jejuni serotype O:6 (strain 81116 / NCTC 11828)
Subsystem of Path2Models BMID000000141953, a genome-scale metabolic model of Campylobacter jejuni subsp. jejuni serotype O:6 (strain 81116 / NCTC 11828). It holds 1 reaction and 1 gene.
The model assigns no subsystems; reactions are grouped by the KEGG pathway of their KEGG reaction, so a group may be only a fragment of its pathway. Arrows are two-way because the pipeline did not curate directions.

1. 2-Hydroxy-5-methyl-cis,cis-muconate 2-Oxo-5-methyl-cis-muconate isomerase, EC 5.3.2.-
   2-Hydroxy-5-methyl-cis,cis-muconate <-> 5-methyl-2-oxo-3-hexene-1,6-dioate  (intracellular)
   Genes: C8J_0247
   KEGG R05389